Retinol metabolism in Lentilactobacillus parabuchneri DSM 5707 = NBRC 107865
Subsystem of Lactobacillus parabuchneri DSM 5707 = NBRC 107865 (Tjmoutinho/Lactobacillus), a genome-scale metabolic model of Lentilactobacillus parabuchneri DSM 5707 = NBRC 107865. It holds 4 reactions and 6 genes.
The model file names no subsystems; reactions are grouped by the subsystem or pathway that their identifiers have in BiGG, VMH, KEGG or MetaCyc, so a group may be only a fragment of its pathway.

reaction | equation | compartment | EC | gene rule | PMID
rxn01701_c: Palmitoyl-CoA:retinol O-acyltransferase | Palmitoyl-CoA + Retinol ⇌ CoA + Retinol palmitate | cytosol | 2.3.1.76 | 1423784_._4_._peg_._2041 | -
rxn06160_c: Acyl-CoA:retinol O-acyltransferase | Retinol + Acyl-CoA ⇌ CoA + H+ + Retinyl ester | cytosol | 2.3.1.76 | 1423784_._4_._peg_._2041 | -
rxn01530_c: Retinol:NAD+ oxidoreductase | NAD + Retinol ⇌ NADH + H+ + Retinal | cytosol | 1.1.1.1, 1.1.1.105 | 1423784_._4_._peg_._1514 or 1423784_._4_._peg_._2025 or 1423784_._4_._peg_._40 or 1423784_._4_._peg_._415 or 1423784_._4_._peg_._791 | -
rxn11892_c: Palmitoyl-CoA:retinol O-acyltransferase | Palmitoyl-CoA + 11-cis-Retinol ⇌ CoA + 11-cis-Retinyl palmitate | cytosol | 2.3.1.76 | 1423784_._4_._peg_._2041 | -